One subsystem of Path2Models BMID000000140955, a genome-scale metabolic model of Leptotrichia buccalis (strain ATCC 14201 / DSM 1135 / JCM 12969 / NCTC 10249): 3 reactions and 2 genes.
The model assigns no subsystems; reactions are grouped by the KEGG pathway of their KEGG reaction, so a group may be only a fragment of its pathway. Arrows are two-way because the pipeline did not curate directions.

1. Digalactosylceramide galactohydrolase, EC 3.2.1.22
   H2O + lactosyl-N-acylsphingosine ⇌ D-galactosyl-N-acylsphingosine + D-galactopyranose  (intracellular)
   Genes: Lebu_1493

2. UDP-glucose:N-acylsphingosine D-glucosyltransferase, EC 2.4.1.80
   H(+) + UDP + beta-D-glucosyl-(1<->1)-ceramide ⇌ N-acylsphingosine + UDP-D-glucose(2-)  (intracellular)
   Genes: Lebu_1741

3. D-Glucosyl-N-acylsphingosine glucohydrolase, EC 3.2.1.45, 3.2.1.62
   H2O + beta-D-glucosyl-(1<->1)-ceramide ⇌ N-acylsphingosine + D-glucopyranose  (intracellular)
   Genes: Lebu_1741

Genes: Lebu_1493, Lebu_1741

Subsystem: Sphingolipid metabolism